Reactions with no subsystem in Idiomarina loihiensis L2TR (part 3 of 3)
Subsystem of Idiomarina loihiensis L2TR (ModelSEED/ProjectNotebooks), a genome-scale metabolic model of Idiomarina loihiensis L2TR. It holds 392 reactions and 206 genes.

- Glycerol-3-phosphate + Palmitoyl-CoA -> 1-hexadecanoyl-sn-glycerol 3-phosphate + CoA in the cytosol. palmitoyl-glycerol-3-phosphate O-acyltransferase (EC 2.3.1.15), encoded by peg_254 or peg_1595 or peg_1976.
- H2O + 2-octadec-11-enoyl-sn-glycerol 3-phosphate <-> octadecenoate + Glycerol-3-phosphate + H+ in the cytosol. Lysophospholipase L2 (2-acylglycerophosphotidate, n-C18:1) (EC 3.1.1.5), encoded by peg_2419.
- H2O + 2-tetradecanoyl-sn-glycerol 3-phosphate <-> Glycerol-3-phosphate + Myristic acid + H+ in the cytosol. Lysophospholipase L2 (2-acylglycerophosphotidate, n-C14:0) (EC 3.1.1.5), encoded by peg_2419.
- H2O + 2-dodecanoyl-sn-glycerol 3-phosphate <-> ddca + Glycerol-3-phosphate + H+ in the cytosol. Lysophospholipase L2 (2-acylglycerophosphotidate, n-C12:0) (EC 3.1.1.5), encoded by peg_2419.
- H2O + 2-tetradec-7-enoyl-sn-glycerol 3-phosphate <-> tetradecenoate + Glycerol-3-phosphate + H+ in the cytosol. Lysophospholipase L2 (2-acylglycerophosphotidate, n-C14:1) (EC 3.1.1.5), encoded by peg_2419.
- H2O + 2-Acyl-sn-glycero-3-phosphoethanolamine tetradec-7-enoyl <-> tetradecenoate + Glycerophosphoethanolamine + H+ in the cytosol. Lysophospholipase L2 (2-acylglycerophosphoethanolamine, n-C14:1) (EC 3.1.1.5), encoded by peg_2419.
- H2O + 2-Acyl-sn-glycero-3-phosphoethanolamine (n-C18:0) <-> ocdca + Glycerophosphoethanolamine + H+ in the cytosol. Lysophospholipase L2 (2-acylglycerophosphoethanolamine, n-C18:0) (EC 3.1.1.5), encoded by peg_2419.
- H2O + 2-Acyl-sn-glycero-3-phosphoethanolamine hexadec-9-enoyl <-> Glycerophosphoethanolamine + H+ + hexadecenoate in the cytosol. Lysophospholipase L2 (2-acylglycerophosphoethanolamine, n-C16:1) (EC 3.1.1.5), encoded by peg_2419.
- H2O + 2-Acyl-sn-glycero-3-phosphoethanolamine octadec-11-enoyl <-> octadecenoate + Glycerophosphoethanolamine + H+ in the cytosol. Lysophospholipase L2 (2-acylglycerophosphoethanolamine, n-C18:1) (EC 3.1.1.5), encoded by peg_2419.
- H2O + 1-Acyl-sn-glycero-3-phosphoethanolamine tetradec-7-enoyl <-> tetradecenoate + Glycerophosphoethanolamine + H+ in the cytosol. Lysophospholipase L1 (2-acylglycerophosphoethanolamine, n-C14:1) (periplasm) (EC 3.1.1.5), encoded by peg_2419.
- H2O + 1-Acyl-sn-glycero-3-phosphoethanolamine tetradecanoyl <-> Myristic acid + Glycerophosphoethanolamine + H+ in the cytosol. Lysophospholipase L1 (2-acylglycerophosphoethanolamine, n-C14:0) (periplasm) (EC 3.1.1.5), encoded by peg_2419.
- H2O + 1-Acyl-sn-glycero-3-phosphoethanolamine hexadec-9-enoyl <-> Glycerophosphoethanolamine + H+ + hexadecenoate in the cytosol. Lysophospholipase L1 (2-acylglycerophosphoethanolamine, n-C16:1) (periplasm) (EC 3.1.1.5), encoded by peg_2419.
- H2O + 1-Acyl-sn-glycero-3-phosphoethanolamine hexadecanoyl <-> Palmitate + Glycerophosphoethanolamine + H+ in the cytosol. Lysophospholipase L1 (2-acylglycerophosphoethanolamine, n-C16:0) (periplasm) (EC 3.1.1.5), encoded by peg_2419.
- H2O + 2-Acyl-sn-glycero-3-phosphoglycerol hexadecanoyl <-> Palmitate + Glycerophosphoglycerol + H+ in the cytosol. Lysophospholipase L2 (2-acylglycerophosphoglycerol, n-C16:0) (EC 3.1.1.5), encoded by peg_2419.
- H2O + 1-Acyl-sn-glycero-3-phosphoglycerol hexadecanoyl <-> Palmitate + Glycerophosphoglycerol + H+ in the cytosol. Lysophospholipase L1 (2-acylglycerophosphoglycerol, n-C16:0) (periplasm) (EC 3.1.1.5), encoded by peg_2419.
- H2O + 2-Acyl-sn-glycero-3-phosphoglycerol hexadec-9-enoyl <-> Glycerophosphoglycerol + H+ + hexadecenoate in the cytosol. Lysophospholipase L2 (2-acylglycerophosphoglycerol, n-C16:1) (EC 3.1.1.5), encoded by peg_2419.
- H2O + 2-Acyl-sn-glycero-3-phosphoglycerol dodecanoyl <-> ddca + Glycerophosphoglycerol + H+ in the cytosol. Lysophospholipase L2 (2-acylglycerophosphoglycerol, n-C12:0) (EC 3.1.1.5), encoded by peg_2419.
- H2O + 1-Acyl-sn-glycero-3-phosphoglycerol dodecanoyl <-> ddca + Glycerophosphoglycerol + H+ in the cytosol. Lysophospholipase L1 (2-acylglycerophosphoglycerol, n-C12:0) (periplasm) (EC 3.1.1.5), encoded by peg_2419.
- H2O + 1-Acyl-sn-glycero-3-phosphoethanolamine dodecanoyl <-> ddca + Glycerophosphoethanolamine + H+ in the cytosol. Lysophospholipase L1 (2-acylglycerophosphoethanolamine, n-C12:0) (periplasm) (EC 3.1.1.5), encoded by peg_2419.
- H2O + L-2-Lysophosphatidylethanolamine <-> octadecenoate + Glycerophosphoethanolamine + H+ in the cytosol. Lysophospholipase L1 (2-acylglycerophosphoethanolamine, n-C18:1) (periplasm) (EC 3.1.1.5), encoded by peg_2419.
- H2O + Phosphatidylglycerol dioctadec-11-enoyl <-> octadecenoate + H+ + 1-Acyl-sn-glycero-3-phosphoglycerol octadec-11-enoyl in the cytosol. Phospholipase A2 (phosphatidylglycerol, n-C18:1) (periplasm) (EC 3.1.1.4), encoded by peg_2476.
- octadecenoate + ATP + H+ + CoA -> PPi + Octadecenoyl-CoA + AMP in the cytosol. fatty-acid--CoA ligase (octadecenoate), encoded by peg_150 or peg_1753.
- H2O + 1-Acyl-sn-glycero-3-phosphoglycerol octadec-11-enoyl <-> octadecenoate + Glycerophosphoglycerol + H+ in the cytosol. Lysophospholipase L1 (2-acylglycerophosphoglycerol, n-C18:1) (periplasm) (EC 3.1.1.5), encoded by peg_2419.
- H2O + 2-Acyl-sn-glycero-3-phosphoglycerol tetradec-7-enoyl <-> tetradecenoate + Glycerophosphoglycerol + H+ in the cytosol. Lysophospholipase L2 (2-acylglycerophosphoglycerol, n-C14:1) (EC 3.1.1.5), encoded by peg_2419.
- H2O + 2-Acyl-sn-glycero-3-phosphoglycerol tetradecanoyl <-> Myristic acid + Glycerophosphoglycerol + H+ in the cytosol. Lysophospholipase L2 (2-acylglycerophosphoglycerol, n-C14:0) (EC 3.1.1.5), encoded by peg_2419.
- H2O + 1-Acyl-sn-glycero-3-phosphoglycerol octadecanoyl <-> Glycerophosphoglycerol + ocdca + H+ in the cytosol. Lysophospholipase L1 (2-acylglycerophosphoglycerol, n-C18:0) (periplasm) (EC 3.1.1.5), encoded by peg_2419.
- H2O + 1-Acyl-sn-glycero-3-phosphoglycerol tetradec-7-enoyl <-> tetradecenoate + Glycerophosphoglycerol + H+ in the cytosol. Lysophospholipase L1 (2-acylglycerophosphoglycerol, n-C14:1) (periplasm) (EC 3.1.1.5), encoded by peg_2419.
- H2O + 1-Acyl-sn-glycero-3-phosphoglycerol tetradecanoyl <-> Myristic acid + Glycerophosphoglycerol + H+ in the cytosol. Lysophospholipase L1 (2-acylglycerophosphoglycerol, n-C14:0) (periplasm) (EC 3.1.1.5), encoded by peg_2419.
- H2O + 1-Acyl-sn-glycero-3-phosphoglycerol hexadec-9-enoyl <-> Glycerophosphoglycerol + H+ + hexadecenoate in the cytosol. Lysophospholipase L1 (2-acylglycerophosphoglycerol, n-C16:1) (periplasm) (EC 3.1.1.5), encoded by peg_2419.
- H2O + H+ + L-2-Lysophosphatidylethanolamine -> ocdca_C18H35O2 + Glycerophosphoethanolamine in the cytosol. Lysophospholipase L1 (2-acylglycerophosphoethanolamine, n-C18:0) (periplasm), encoded by peg_2419.
- H2O + H+ + L-2-Lysophosphatidylethanolamine -> ocdca + Glycerophosphoethanolamine in the cytosol. Lysophospholipase L1 (2-acylglycerophosphoethanolamine, n-C18:0) (periplasm) (EC 3.1.1.5), encoded by peg_2419.
- 2 H+ + Nitrate -> H2O + Nitrite in the cytosol. rxn00574, spontaneous (no gene).
- FADH2 + Ubiquinone-8 -> FAD + Ubiquinol-8 in the cytosol. succinate dehyrdogenase, encoded by peg_1189 and peg_1188 and peg_1082 and peg_1081.
- dATP + GMP <-> dADP + GDP in the cytosol. guanylate kinase (GMP:dATP), encoded by peg_2369.
- H2O + Glycerone-phosphate -> Glycerone + Phosphate + H+ in the cytosol. Glycerone phosphate phosphohydrolase (alkaline optimum) (EC 3.1.3.1, 3.1.3.2), encoded by peg_1998.
- NAD + 3-Hydroxyisobutyrate <-> NADH + H+ + 3-Oxo-2-methylpropanoate in the cytosol. 3-Hydroxy-2-methylpropanoate:NAD+ oxidoreductase (EC 1.1.1.31), encoded by peg_949 or peg_1018 or peg_61.
- NAD + 3-Oxo-2-methylpropanoate + CoA <-> NADH + Propionyl-CoA + CO2 in the cytosol. 2-Methyl-3-oxopropanoate:NAD+ oxidoreductase (CoA-propanoylating) (EC 1.2.1.27), encoded by peg_1021.
- NAD + Dihydrolipoamide <-> NADH + Lipoamide + H+ in the cytosol. Dihydrolipoamide:NAD+ oxidoreductase (EC 1.8.1.4), encoded by peg_1228 or peg_556.
- 2-Oxoglutarate + 4-Hydroxy-L-glutamate <-> 4-Hydroxy-2-oxoglutarate + L-Glutamate in the cytosol. 4-Hydroxy-L-glutamate:2-oxoglutarate aminotransferase (EC 2.6.1.23), encoded by peg_1690.
- H+ + L-Glutamate + L-3-Cyanoalanine -> H2O + gamma-Glutamyl-3-aminopropiononitrile + CO2 in the cytosol. (5-Glutamyl)-peptide:amino-acid 5-glutamyltransferase (EC 2.3.2.2), encoded by peg_300 or peg_832.
- ATP + L-Glutamate + 10-Formyltetrahydrofolate -> Phosphate + 10-Formyl-THF-L-glutamate + H+ + ADP in the cytosol. 10-Formyltetrahydrofolate:L-glutamate ligase (ADP-forming) (EC 6.3.2.12, 6.3.2.17), encoded by peg_783.
- 0.7723 Glycine + 0.3653 L-Arginine + 0.5107 L-Isoleucine + 0.2097 L-Tyrosine + 0.4928 L-Glutamate + 0.4091 L-Serine + 0.1028 L-Tryptophan + 0.6114 L-Lysine + 0.3041 L-Proline + 0.1546 L-Histidine + 0.6555 L-Leucine + 0.3329 L-Phenylalanine + 0.5051 L-Alanine + 0.2801 L-Asparagine + 0.2801 L-Aspartate + 0.5807 L-Valine + 0.1073 L-Cysteine + 0.3526 L-Threonine + 0.4928 L-Glutamine + 0.2145 L-Methionine <-> Protein in the cytosol. Protein synthesis (B. subtilis), encoded by peg_1565 and peg_1884 and peg_85 and peg_1641 and peg_1883 and peg_84 and peg_1167 and peg_1882 and peg_1918 and peg_1917 and peg_1718 and peg_1717 and peg_2449 and peg_2447 and peg_1716 and peg_1715 and peg_1957 and peg_374 and peg_56 and peg_572 and peg_1670 and peg_55 and peg_695 and peg_333 and peg_498 and peg_1554 and peg_1596 and peg_1034 and peg_296 and peg_571 and peg_499 and peg_851 and peg_1905 and peg_1904 and peg_1469 and peg_1903 and peg_1902 and peg_1901 and peg_1900 and peg_67 and peg_2310 and peg_426 and peg_427 and peg_428 and peg_1899 and peg_1579 and peg_1898 and peg_1897 and peg_1852 and peg_1896 and peg_2627 and peg_431 and peg_750 and peg_2020 and peg_432 and peg_1851 and peg_1895 and peg_1850 and peg_2223 and peg_350 and peg_2189 and peg_1170 and peg_1849 and peg_1844 and peg_1128 and peg_1568 and peg_1843 and peg_1920 and peg_1886 and peg_1841 and peg_1885 and peg_1848 and peg_1846 and peg_1845.
- H2O + ala-L-glu-L <-> L-Alanine + L-Glutamate in the cytosol. aminopeptidase, encoded by peg_2235 or peg_1452 or peg_1644 or peg_852 or peg_1955.
- H2O + gly-glu-L <-> Glycine + L-Glutamate in the cytosol. aminopeptidase, encoded by peg_2235 or peg_1452 or peg_1644 or peg_852 or peg_1955.
- H2O + L-alanylglycine <-> Glycine + L-Alanine in the cytosol. aminopeptidase (EC 3.4.13.18), encoded by peg_2235 or peg_1452 or peg_1644 or peg_852 or peg_1955.
- H2O + gly-asn-L <-> Glycine + L-Asparagine in the cytosol. aminopeptidase, encoded by peg_2235 or peg_1452 or peg_1644 or peg_852 or peg_1955.
- H2O + Gly-Gln <-> Glycine + L-Glutamine in the cytosol. aminopeptidase (EC 3.4.13.18), encoded by peg_2235 or peg_1452 or peg_1644 or peg_852 or peg_1955.
- H2O + Gly-Leu <-> Glycine + L-Leucine in the cytosol. Gly-Leu aminopeptidase (EC 3.4.11.2), encoded by peg_2235 or peg_1452 or peg_1644 or peg_852 or peg_1955.
- H2O + Gly-Phe <-> Glycine + L-Phenylalanine in the cytosol. Gly-Phe aminopeptidase (EC 3.4.11.2), encoded by peg_2235 or peg_1452 or peg_1644 or peg_852 or peg_1955.
- Gly-Tyr + H2O <-> Glycine + L-Tyrosine in the cytosol. Gly-Try aminopeptidase (EC 3.4.11.2), encoded by peg_2235 or peg_1452 or peg_1644 or peg_852 or peg_1955.
- H2O + Gly-Cys <-> Glycine + L-Cysteine in the cytosol. Gly-Cys aminopeptidase (EC 3.4.11.2), encoded by peg_2235 or peg_1452 or peg_1644 or peg_852 or peg_1955.
- H2O + gly-asp-L <-> Glycine + L-Aspartate in the cytosol. aminopeptidase (EC 3.4.13.18), encoded by peg_2235 or peg_1452 or peg_1644 or peg_852 or peg_1955.
- H2O + Gly-Met <-> Glycine + L-Methionine in the cytosol. aminopeptidase (EC 3.4.13.18), encoded by peg_2235 or peg_1452 or peg_1644 or peg_852 or peg_1955.
- H2O + Aminoacetaldehyde + NAD <-> NADH + Glycine + 2 H+ in the cytosol. aldehyde dehydrogenase (aminoacetaldehyde, NAD), encoded by peg_1069.
- H2O + met-L-ala-L + H+ <-> L-Alanine + L-Methionine in the cytosol. aminopeptidase, encoded by peg_2235 or peg_1452 or peg_1644 or peg_852 or peg_1955.
- H2O + Ala-His <-> L-Histidine + L-Alanine in the cytosol. aminopeptidase (EC 3.4.13.18), encoded by peg_2235 or peg_1452 or peg_1644 or peg_852 or peg_1955.
- H2O + Ala-Leu <-> L-Leucine + L-Alanine in the cytosol. aminopeptidase (EC 3.4.13.18), encoded by peg_2235 or peg_1452 or peg_1644 or peg_852 or peg_1955.
- H2O + ala-L-Thr-L <-> L-Alanine + L-Threonine in the cytosol. aminopeptidase, encoded by peg_2235 or peg_1452 or peg_1644 or peg_852 or peg_1955.
- H2O + Ala-Gln <-> L-Alanine + L-Glutamine in the cytosol. aminopeptidase (EC 3.4.13.18), encoded by peg_2235 or peg_1452 or peg_1644 or peg_852 or peg_1955.
- H2O + ala-L-asp-L <-> L-Alanine + L-Aspartate in the cytosol. aminopeptidase (EC 3.4.13.18), encoded by peg_2235 or peg_1452 or peg_1644 or peg_852 or peg_1955.
- 1-deoxy-D-xylulose5-phosphate + L-Tyrosine + ATP + L-Cysteine -> H2O + 4-Methyl-5--2-phosphoethyl-thiazole + PPi + L-Alanine + AMP + 4-Hydroxy-benzylalcohol + CO2 in the cytosol. thiazole phosphate synthesis, encoded by peg_243 or peg_2120 or peg_2027 or peg_1008 or peg_1006 or peg_869 or peg_1009.
- trdrd + O-Acetyl-L-serine + H2S2O3 <-> trdox + Sulfite + L-Cysteine + Acetate in the cytosol. cysteine synthase (Thiosulfate) (EC 2.5.1.47, 2.5.1.49), encoded by peg_2150.
- L-Phenylalanine + O2 + Tetrahydrobiopterin -> 4a-Hydroxytetrahydrobiopterin + L-Tyrosine in the cytosol. L-phenylalanine,tetrahydrobiopterin:oxygen (EC 1.14.16.1), encoded by peg_309.
- 4a-Hydroxytetrahydrobiopterin <-> H2O + Dihydrobiopterin in the cytosol. 4a-hydroxytetrahydrobiopterin hydro-lyase (EC 4.2.1.96), encoded by peg_308.
- Isopentenyldiphosphate + pendp -> PPi + all-trans-Hexaprenyl diphosphate in the cytosol. PPTT (EC 2.5.1.-, 2.5.1.33), encoded by peg_2124 or peg_570.
- Isopentenyldiphosphate + all-trans-Hexaprenyl diphosphate -> PPi + all-trans-Heptaprenyl diphosphate in the cytosol. trans-hexaprenyltranstransferase (EC 2.5.1.-, 2.5.1.30), encoded by peg_2124 or peg_570.
- Isopentenyldiphosphate + all-trans-Heptaprenyl diphosphate -> PPi + Farnesylfarnesylgeraniol in the cytosol. rxn12008 (EC 2.5.1.-), encoded by peg_2124 or peg_570.
- NH3 + Undecaprenyl-diphospho-N-acetylmuramoyl-(N-acetylglucosamine)-L-alanyl-D-glutamyl-L-lysyl-D-alanyl-D-alanine + ATP -> Phosphate + H+ + ADP + Undecaprenyl-diphospho-N-acetylmuramoyl-(N-acetylglucosamine)-L-alanyl-D-glutaminyl-L-lysyl-D-alanyl-D-alanine in the cytosol. Undecaprenyl-diphospho-N-acetylmuramoyl-(N-acetylglucosamine)- (EC 6.3.1.2), encoded by peg_2424.
- H2O + Adenosine 3-5-bisphosphate -> Phosphate + H+ + AMP in the cytosol. Adenosine 3',5'-bisphosphate 3'(2')-phosphohydrolase (EC 3.1.3.7), encoded by peg_408 or peg_886.
- NH3 + Undecaprenyl-diphospho-N-acetylmuramoyl--N-acetylglucosamine-L-ala-D-glu-meso-2-6-diaminopimeloyl-D-ala-D-ala + ATP -> Phosphate + H+ + ADP + Undecaprenyl-diphospho-N-acetylmuramoyl-(N-acetylglucosamine)-L-alanyl-D-glutaminyl-meso-2,6-diaminopimeloyl-D-alanyl-D-alanine in the cytosol. Undecaprenyl-diphospho-N-acetylmuramoyl-(N-acetylglucosamine)- (EC 6.3.1.2), encoded by peg_2424.
- ATP + heptosyl-heptosyl-kdo2-lipidA <-> phospho-heptosyl-heptosyl-kdo2-lipidA + ADP in the cytosol. LPS heptose kinase I (LPS core synthesis), encoded by INITIAL.
- phospho-heptosyl-heptosyl-kdo2-lipidA + ADP-L-glycero-D-manno-heptose <-> heptosyl-phospho-heptosyl-heptosyl-kdo2-lipidA + ADP in the cytosol. heptosyltransferase III (LPS core synthesis), encoded by INITIAL.
- ATP + heptosyl-phospho-heptosyl-heptosyl-kdo2-lipidA <-> phospho-heptosyl-phospho-heptosyl-heptosyl-kdo2-lipidA + ADP in the cytosol. LPS heptose kinase II (LPS core synthesis), encoded by INITIAL.
- phospho-heptosyl-phospho-heptosyl-heptosyl-kdo2-lipidA + CMP-KDO <-> CMP + kdo-phospho-heptosyl-phospho-heptosyl-heptosyl-kdo2-lipidA in the cytosol. 3-deoxy-D-manno-octulosonic acid transferase III (LPS core biosynthesis), encoded by INITIAL.
- dTDP-rhamnose + kdo-phospho-heptosyl-phospho-heptosyl-heptosyl-kdo2-lipidA <-> dTDP + inner core oligosaccharide lipid A in the cytosol. rhamnosyltransferase I (LPS core biosynthesis), encoded by INITIAL.
- NAD + TTP <-> NADP + dTDP in the cytosol. NAD kinase (dTTP) (EC 2.7.1.23), encoded by peg_359.
- UDP-glucose + inner core oligosaccharide lipid A <-> glucosyl-inner core oligosaccharide lipid A + UDP in the cytosol. glucosyltransferase I (LPS core synthesis), encoded by INITIAL.
- glucosyl-inner core oligosaccharide lipid A + UDP-glucose <-> galactosyl-glucosyl-inner core oligosaccharide lipid A + UDP in the cytosol. galactosyltransferase I (LPS core synthesis), encoded by INITIAL.
- UDP-glucose + galactosyl-glucosyl-inner core oligosaccharide lipid A <-> glucosyl-galactosyl-glucosyl-inner core oligosaccharide lipid A + UDP in the cytosol. glucosyltransferase II (LPS core synthesis), encoded by INITIAL.
- UDP-glucose + glucosyl-galactosyl-glucosyl-inner core oligosaccharide lipid A <-> glucosyl-glucosyl-galactosyl-glucosyl-inner core oligosaccharide lipid A + UDP in the cytosol. glucosyltransferase III (LPS core synthesis), encoded by INITIAL.
- glucosyl-glucosyl-galactosyl-glucosyl-inner core oligosaccharide lipid A + ADP-L-glycero-D-manno-heptose <-> core oligosaccharide lipid A + ADP in the cytosol. heptosyltransferase IV (LPS core synthesis), encoded by INITIAL.
- NADP + Protein dithiol <-> NADPH + Protein disulfide + H+ in the cytosol. NADPH:protein-disulfide oxidoreductase (EC 1.8.1.8), encoded by peg_2270.
- Malonyl-acyl-carrierprotein- + H+ + hexadecanoyl-acp -> ACP + CO2 + 3-Oxooctodecanoyl-ACP in the cytosol. 3-Oxooctodecanoyl-ACP:malonyl-[acyl-carrier-protein] C-acyltransferase (decarboxylating) (EC 2.3.1.0), encoded by peg_1594.
- NADPH + H+ + 3-Oxooctodecanoyl-ACP <-> 3-Hydroxyoctodecanoyl-ACP + NADP in the cytosol. 3-Hydroxyoctodecanoyl-ACP:NADP+ oxidoreductase (EC 1.1.1.0), encoded by peg_1592 or peg_794.
- 3-Hydroxyoctodecanoyl-ACP <-> H2O + trans-Octodec-2-enoyl-ACP in the cytosol. trans-Octodec-2-enoyl-ACP hydro-lyase (EC 4.2.1.0), encoded by peg_767.
- H2O + 5-Hydroxyisourate -> (S)(+)-Allantoin_C4H6N4O3 + CO2 in the cytosol. rxn04133, spontaneous (no gene).
- H2O + 5-Hydroxyisourate -> CO2 + (R)-Allantoin in the cytosol. rxn04132, spontaneous (no gene).
- ATP + H2CO3 + AIR -> Phosphate + H+ + ADP + 5'-Phosphoribosyl-4-carboxy-5-aminoimidazole in the cytosol. NCAIR synthetase and NCAIR mutase, encoded by peg_91 and peg_90.
- Malonyl-acyl-carrierprotein- + 8-methyl-nonanoyl-ACP + H+ -> 10-methyl-3-oxo-undecanoyl-ACP + ACP + CO2 in the cytosol. 8-methyl-nonanoyl-ACP:malonyl-[acyl-carrier-protein] C-acyltransferase (decarboxylating) (EC 2.3.1.0), encoded by peg_1594.
- 10-methyl-3-oxo-undecanoyl-ACP + NADPH + H+ <-> NADP + 10-methyl-3-hydroxy-undecanoyl-ACP in the cytosol. 10-methyl-3-oxo-undecanoyl-ACP:NADP+ oxidoreductase (EC 1.1.1.0), encoded by peg_1592 or peg_794.
- 10-methyl-3-hydroxy-undecanoyl-ACP <-> H2O + 10-methyl-trans-undec-2-enoyl-ACP in the cytosol. 10-methyl-3-hydroxy-undecanoyl-ACP hydro-lyase (EC 4.2.1.0), encoded by peg_767.
- Malonyl-acyl-carrierprotein- + H+ + 12-methyl-tridecanoyl-ACP -> ACP + CO2 + 14-methyl-3-oxo-pentadecanoyl-ACP in the cytosol. 12-methyl-tridecanoyl-ACP:malonyl-[acyl-carrier-protein] C-acyltransferase (decarboxylating) (EC 2.3.1.0), encoded by peg_1594.
- NADPH + H+ + 14-methyl-3-oxo-pentadecanoyl-ACP <-> NADP + 14-methyl-3-hydroxy-pentadecanoyl-ACP in the cytosol. 14-methyl-3-oxo-pentadecanoyl-ACP:NADP+ oxidoreductase (EC 1.1.1.0), encoded by peg_1592 or peg_794.
- 14-methyl-3-hydroxy-pentadecanoyl-ACP <-> H2O + 14-methyl-trans-pentadec-2-enoyl-ACP in the cytosol. 14-methyl-3-hydroxy-pentadecanoyl-ACP hydro-lyase (EC 4.2.1.0), encoded by peg_767.
- Malonyl-acyl-carrierprotein- + H+ + 10-methyl-undecanoyl-ACP -> ACP + 12-methyl-3-oxo-tridecanoyl-ACP + CO2 in the cytosol. 10-methyl-undecanoyl-ACP:malonyl-[acyl-carrier-protein] C-acyltransferase (decarboxylating) (EC 2.3.1.0), encoded by peg_1594.
- NADPH + H+ + 12-methyl-3-oxo-tridecanoyl-ACP <-> NADP + 12-methyl-3-hydroxy-tridecanoyl-ACP in the cytosol. 12-methyl-3-oxo-tridecanoyl-ACP:NADP+ oxidoreductase (EC 1.1.1.0), encoded by peg_1592 or peg_794.
- 12-methyl-3-hydroxy-tridecanoyl-ACP <-> H2O + 12-methyl-trans-tridec-2-enoyl-ACP in the cytosol. 12-methyl-3-hydroxy-tridecanoyl-ACP hydro-lyase (EC 4.2.1.0), encoded by peg_767.
- Malonyl-acyl-carrierprotein- + 6-methyl-heptanoyl-ACP + H+ -> 8-methyl-3-oxo-nonanoyl-ACP + ACP + CO2 in the cytosol. 6-methyl-heptanoyl-ACP:malonyl-[acyl-carrier-protein] C-acyltransferase (decarboxylating) (EC 2.3.1.0), encoded by peg_1594.
- 8-methyl-3-oxo-nonanoyl-ACP + NADPH + H+ <-> 8-methyl-3-hydroxy-nonanoyl-ACP + NADP in the cytosol. 8-methyl-3-oxo-nonanoyl-ACP:NADP+ oxidoreductase (EC 1.1.1.0), encoded by peg_1592 or peg_794.
- 8-methyl-3-hydroxy-nonanoyl-ACP <-> H2O + 8-methyl-trans-non-2-enoyl-ACP in the cytosol. 8-methyl-3-hydroxy-nonanoyl-ACP hydro-lyase (EC 4.2.1.0), encoded by peg_767.
- 4-methyl-pentanoyl-ACP + Malonyl-acyl-carrierprotein- + H+ -> ACP + 6-methyl-3-oxo-heptanoyl-ACP + CO2 in the cytosol. 4-methyl-pentanoyl-ACP:malonyl-[acyl-carrier-protein] C-acyltransferase (decarboxylating) (EC 2.3.1.0), encoded by peg_1594.
- NADPH + H+ + 6-methyl-3-oxo-heptanoyl-ACP <-> NADP + 6-methyl-3-hydroxy-heptanoyl-ACP in the cytosol. 6-methyl-3-oxo-heptanoyl-ACP:NADP+ oxidoreductase (EC 1.1.1.0), encoded by peg_1592 or peg_794.
- 6-methyl-3-hydroxy-heptanoyl-ACP <-> H2O + 6-methyl-trans-hept-2-enoyl-ACP in the cytosol. 6-methyl-3-hydroxy-heptanoyl-ACP hydro-lyase (EC 4.2.1.0), encoded by peg_767.
- NADH + H+ + 2-C-methyl-D-erythritol2-4-cyclodiphosphate -> H2O + NAD + 1-Hydroxy-2-methyl-2-butenyl 4-diphosphate in the cytosol. MECDPDH, encoded by peg_2021.
- 0.6692 dGTP + 0.884 dATP + 0.8807 TTP + 0.6684 dCTP <-> 3.1023 PPi + DNA in the cytosol. DNA synthesis, encoded by peg_2188 or peg_440 or peg_1471 or peg_1873 or peg_1961 or peg_1960 or peg_1585 or peg_2553 or peg_1562 or peg_369 or peg_337 or peg_1619 or peg_1513 or peg_1612 or peg_2448 or peg_1511 or peg_1775 or peg_2538.
- 0.6331 UTP + 0.5853 CTP + 0.7706 ATP + 0.9496 GTP <-> 2.9386 PPi + mRNA in the cytosol. mRNA synthesis, encoded by peg_2187 and peg_430 and peg_639 and peg_1842 and peg_945 and peg_1566 and peg_1973 and peg_429 and peg_1538 and peg_2417 and peg_2626.
- ATP + fa1 + H+ + CoA -> PPi + fa1coa + AMP in the cytosol. FACOAL140(ISO) (EC 6.2.1.3), encoded by peg_150 or peg_1753.
- ATP + fa4 + H+ + CoA -> PPi + AMP + fa4coa in the cytosol. FACOAL150(anteiso) (EC 6.2.1.3), encoded by peg_150 or peg_1753.
- ATP + fa3 + H+ + CoA -> PPi + fa3coa + AMP in the cytosol. FACOAL150(ISO) (EC 6.2.1.3), encoded by peg_150 or peg_1753.
- H+ + Quinol + 2 NO <-> H2O + Chinone + Nitrous oxide in the cytosol. Nitrous-oxide:(acceptor) oxidoreductase (NO-forming) (EC 1.7.99.7), encoded by peg_252.
- ATP + H+ + fa6 + CoA -> PPi + fa6coa + AMP in the cytosol. FACOAL160(ISO) (EC 6.2.1.3), encoded by peg_150 or peg_1753.
- fa12 + ATP + H+ + CoA -> PPi + fa12coa + AMP in the cytosol. FACOAL170(anteiso) (EC 6.2.1.3), encoded by peg_150 or peg_1753.
- ATP + H+ + fa11 + CoA -> PPi + AMP + fa11coa in the cytosol. FACOAL170(ISO) (EC 6.2.1.3), encoded by peg_150 or peg_1753.
- NADH + H+ + (2E)-Tetradecenoyl-CoA -> NAD + Myristoyl-CoA in the cytosol. acyl-CoA dehydrogenase (tetradecanoyl-CoA), encoded by peg_1419 or peg_775.
- NADH + (2E)-Dodecenoyl-CoA + H+ -> NAD + Lauroyl-CoA in the cytosol. acyl-CoA dehydrogenase (dodecanoyl-CoA), encoded by peg_1419 or peg_775.
- NADH + (2E)-Decenoyl-CoA + H+ -> NAD + Decanoyl-CoA in the cytosol. acyl-CoA dehydrogenase (decanoyl-CoA), encoded by peg_1419 or peg_775.
- NADH + (2E)-Octenoyl-CoA + H+ -> NAD + Octanoyl-CoA in the cytosol. acyl-CoA dehydrogenase (octanoyl-CoA), encoded by peg_1419 or peg_775.
- NAD + (S,S)-2,3-Butanediol <-> NADH + H+ + (S)-Acetoin in the cytosol. (S,S)-Butane-2,3-diol:NAD+ oxidoreductase, encoded by peg_589.
- Dethiobiotin + S + S-Adenosyl-L-methionine -> BIOT + 5'-Deoxyadenosine + H+ + L-Methionine in the cytosol. Biotin synthase (EC 2.8.1.6), encoded by peg_1551.
- H2O + gly-pro-L -> Glycine + L-Proline + H+ in the cytosol. aminopeptidase, encoded by peg_2235 or peg_1452 or peg_1644 or peg_852 or peg_1955.
- 4 Cytochrome c2+ + O2 + 4 H+ <-> 2 H2O + 4 Cytochrome c3+ in the cytosol. Ferrocytochrome-c:oxygen oxidoreductase (EC 1.7.2.1, 1.9.3.1), encoded by peg_253 or peg_221 or peg_1499 or peg_1498 or peg_1497 or peg_1500 or peg_193.
- NADH + (2E)-Hexadecenoyl-CoA + H+ -> Palmitoyl-CoA + NAD in the cytosol. acyl-CoA dehydrogenase (hexadecanoyl-CoA), encoded by peg_1419 or peg_775.
- H2O + NAD + Glyoxalate <-> NADH + 2 H+ + Oxalate in the cytosol. aldehyde dehydrogenase (glyoxylate, NAD), encoded by peg_1069.
- trdrd + H2O2 -> 2 H2O + trdox in the cytosol. hydrogen peroxide reductase (thioredoxin) (EC 1.11.1.-), encoded by peg_2349 or peg_117.
- Triphosphate + H+ + AMP <-> PPi + ADP in the cytosol. adenylate kinase (Inorganic triphosphate), encoded by peg_1771.
- Reducedferredoxin + NADP + H+ <-> NADPH + Oxidizedferredoxin in the cytosol. Ferredoxin:NADP+ oxidoreductase (EC 1.18.1.2), encoded by peg_2488 or peg_20.
- 2-Octaprenyl-6-methoxyphenol + O2 -> H2O + 2-Octaprenyl-6-methoxy-1,4-benzoquinone in the cytosol. 2-octaprenyl-6-methoxyphenol hydroxylase, encoded by peg_2084.
- FAD + 2-Methylbutyryl-CoA <-> Tiglyl-CoA + FADH2 in the cytosol. (S)-2-methylbutanoyl-CoA:acceptor 2,3-oxidoreductase (EC 1.3.99.12), encoded by peg_1020.
- O2 + 2 2-Methylbutyryl-CoA -> 2 Tiglyl-CoA + 2 H2O in the cytosol. (S)-2-methylbutanoyl-CoA:oxygen 2,3-oxidoreductase (EC 1.3.99.2), encoded by peg_1419 or peg_775.
- NADH + H+ + Menaquinone 8 -> NAD + Menaquinol 8 in the cytosol. NADH dehydrogenase (menaquinone-8 & 0 protons) (EC 1.6.5.3), encoded by peg_1472 or peg_721.
- Fumarate + Menaquinol 8 <-> Succinate + Menaquinone 8 in the cytosol. fumarate reductase (EC 1.3.99.1), encoded by peg_1189 and peg_1188 and peg_1082 and peg_1081.
- 2-Demethylmenaquinol 8 + Fumarate <-> Succinate + 2-Demethylmenaquinone 8 in the cytosol. fumarate reductase (EC 1.3.99.1), encoded by peg_1189 and peg_1188 and peg_1082 and peg_1081.
- NADH + H+ + 2-Demethylmenaquinone 8 -> NAD + 2-Demethylmenaquinol 8 in the cytosol. NADH dehydrogenase (demethylmenaquinone-8 & 0 protons) (EC 1.6.5.2, 1.6.5.3), encoded by peg_1472 or peg_721.
- S-Adenosyl-L-methionine + 2-Demethylmenaquinone 8 -> S-Adenosyl-homocysteine + H+ + Menaquinone 8 in the cytosol. S-adenosylmethione:2-demethylmenaquinone methyltransferase, encoded by peg_2360.
- S-Dihydroorotate + Menaquinone 8 -> Orotate + Menaquinol 8 in the cytosol. dihydroorotic acid (menaquinone-8) (EC 1.3.3.1), encoded by peg_1481.
- Acetyl-CoA + Carboxybiotin-carboxyl-carrier protein <-> Malonyl-CoA + Holo-[carboxylase] in the cytosol. Acetyl-CoA:carbon-dioxide ligase (ADP-forming) (EC 6.4.1.2), encoded by peg_1470 and peg_784.
- ATP + H2CO3 + Holo-[carboxylase] <-> Carboxybiotin-carboxyl-carrier protein + Phosphate + H+ + ADP in the cytosol. biotin-carboxyl-carrier-protein:carbon-dioxide ligase (ADP-forming) (EC 6.3.4.14), encoded by peg_1077 and peg_2273 and peg_2272.